COA SYNTHESIS in Bacteroides sp.
Subsystem of Bacteroides sp. 3_1_19 (cgj-tang/MAMBO_MCMC_run), a genome-scale metabolic model of Bacteroides sp.. It holds 3 reactions and 4 genes.
The model file names no subsystems; reactions are grouped by the subsystem or pathway that their identifiers have in BiGG, VMH, KEGG or MetaCyc, so a group may be only a fragment of its pathway.

1. 2 dehydropantoate 2 reductase (DPRr), EC 1.1.1.169
   2-Dehydropantoate + H+ + NADPH <-> NADP+ + (R)-Pantoate  (cytosol)
   Genes: 0000000.0.peg.1229 [g261] or 0000000.0.peg.2217 [g1]

2. Phosphopantetheine adenylyltransferase (EC 2.7.7.3) (PTPAT)
   ATP + H+ + Pantetheine 4'-phosphate -> Dephospho-CoA + Diphosphate  (cytosol)
   Genes: 0000000.0.peg.216 [g623]

3. (R)-4-Phosphopantothenate:L-cysteine ligase EC:6.3.2.5 (r0671)
   D-4'-Phosphopantothenate + CTP + L-cysteine -> N-((R)-4-Phosphopantothenoyl)-L-cysteine + CMP + H+ + Diphosphate  (cytosol)
   Genes: 0000000.0.peg.1504 [g599]